Clostridium difficile 630 (csbl/Jenior_CdifficileGENRE_2021): Phosphonate and phosphinate metabolism
Organism: Clostridioides difficile 630
3 reactions and 2 genes.
The model file names no subsystems; reactions are grouped by the subsystem or pathway that their identifiers have in BiGG, VMH, KEGG or MetaCyc, so a group may be only a fragment of its pathway.

1. CTP:ethanolamine-phosphate cytidylyltransferase, EC 2.7.7.14
   CTP + Ciliatine <=> PPi + H+ + CMPciliatine  (cytosol)
   Genes: 272563_._8_._peg_._2647

2. (2-Aminoethyl)phosphonate:pyruvate aminotransferase, EC 2.6.1.37
   Pyruvate + Ciliatine <=> L-Alanine + Phosphonoacetaldehyde  (cytosol)
   Genes: 272563_._8_._peg_._2977

3. 2-Phosphonoacetaldehyde phosphonohydrolase, EC 3.11.1.1
   H2O + Phosphonoacetaldehyde => Phosphate + H+ + Acetaldehyde  (cytosol)
   Genes: 272563_._8_._peg_._2977

Genes: 272563_._8_._peg_._2647, 272563_._8_._peg_._2977